Taurine and hypotaurine metabolism in Escherichia fergusonii (strain ATCC 35469 / DSM 13698 / CDC 0568-73)
Subsystem of Path2Models BMID000000141361, a genome-scale metabolic model of Escherichia fergusonii (strain ATCC 35469 / DSM 13698 / CDC 0568-73). It holds 8 reactions and 19 genes.
The model assigns no subsystems; reactions are grouped by the KEGG pathway of their KEGG reaction, so a group may be only a fragment of its pathway. Arrows are two-way because the pipeline did not curate directions.

- CoA + acetyl phosphate(2-) ⇌ acetyl-CoA(4-) + phosphate in the intracellular. acetyl-CoA:phosphate acetyltransferase (EC 2.3.1.8), encoded by EFER_0871 or EFER_0721 or MetaCyc_GJJM_714_MONOMER or MetaCyc_GJJM_866_MONOMER. KEGG R00230.
- H(+) + L-cysteate(1-) ⇌ CO(2) + taurine in the intracellular. 3-Sulfo-L-alanine carboxy-lyase (taurine-forming) (EC 4.1.1.-, 4.1.1.15, 4.1.1.29), encoded by EFER_1575 or EFER_2817. KEGG R01682.
- CO(2) + ammonioacetaldehyde + succinate(2-) + HSO(3)(-) ⇌ 2-oxoglutarate + taurine + dioxygen in the intracellular. Taurine, 2-oxoglutarate:O2 oxidoreductase (sulfite-forming) (EC 1.14.11.17), encoded by EFER_2651 or MetaCyc_GJJM_2654_MONOMER. KEGG R05320.
- H2O + NAD(+) + L-glutamate ⇌ H(+) + NADH(2-) + NH4(+) + 2-oxoglutarate in the intracellular. L-glutamate:NAD+ oxidoreductase (deaminating) (EC 1.4.1.2, 1.4.1.3, 1.4.1.4), encoded by EFER_1304 or EFER_1072 or EFER_3189 or EFER_3190. KEGG R00243.
- H2O + L-alanine zwitterion + NAD(+) ⇌ H(+) + NADH(2-) + NH4(+) + pyruvate in the intracellular. L-Alanine:NAD+ oxidoreductase (deaminating) (EC 1.4.1.1), encoded by EFER_0879. KEGG R00396.
- taurine + (5-L-Glutamyl)-peptide ⇌ a peptide + 5-Glutamyl-taurine in the intracellular. (5-L-glutamyl)-peptide:taurine 5-glutamyltransferase (EC 2.3.2.2), encoded by EFER_3419. KEGG R01687.
- H(+) + 3-sulfino-L-alanine ⇌ CO(2) + hypotaurine zwitterion in the intracellular. 3-Sulfino-L-alanine carboxy-lyase (EC 4.1.1.15, 4.1.1.29), encoded by EFER_1575 or EFER_2817. KEGG R02466.
- acetyl phosphate(2-) + ADP ⇌ acetate + ATP in the intracellular. ATP:acetate phosphotransferase (EC 2.7.2.1, 2.7.2.15), encoded by EFER_0872 or EFER_2027 or MetaCyc_GJJM_867_MONOMER or MetaCyc_GJJM_1216_MONOMER or MetaCyc_GJJM_2021_MONOMER. KEGG R00315.